iCN718 strain model 470.1345: Aminophosphonate metabolism
Organism: Acinetobacter baumannii strain 470.1345
3 reactions and 5 genes.

1. 2 aminoethylphosphonate pyruvate transaminase (AEPPYRTA), EC 2.6.1.37
   2-Aminoethylphosphonate + Pyruvate ⇌ Phosphonoacetaldehyde + L-Alanine  (cytosol)
   Genes: ABAYE2318

2. Phosphonoacetaldehyde hydrolase (PALDH), EC 3.11.1.1
   Phosphonoacetaldehyde + H2O ⇌ Acetaldehyde + Phosphate  (cytosol)
   Genes: ABAYE2317

3. CERMT
   2-Aminoethylphosphonate + N-acylsphingosine ⇌ CMP C9H12N3O8P + Ceramide 1-phosphate(2-)  (cytosol)
   Genes: ABAYE1103 or ABAYE3258 or ABAYE3750